One subsystem of Mergem of  translated to metanetx (mergem v1.1.0) (natJimenez/eukaryo_methods), a genome-scale metabolic model of an organism or community that the file does not name: 3 reactions and 5 genes.

1. arginase
   H2O + L-arginine <-> urea + L-ornithine  (cytosol)
   Genes: gp_EGW__ZERO____THREE____FIVE____TWO____ONE______FOUR____SIX______ONE__ or gp_EGV__NINE____ONE____EIGHT____SIX____FIVE______FOUR____SIX______ONE__

2. Ornithine--oxo-glutarate aminotransferase
   L-ornithine + 2-oxoglutarate <-> L-glutamate + L-glutamate-5-semialdehyde  (cytosol)
   Genes: gp_EGW__ZERO____ZERO____EIGHT____SEVEN____THREE______FOUR____SIX______ONE__

3. pyrroline-5-carboxylate reductase
   (S)-1-pyrroline-5-carboxylate + NAD(P)H + 2 H+ -> L-proline + NAD(P)+  (cytosol)
   Genes: gp_EGW__ZERO____SIX____TWO____SIX____EIGHT______FOUR____SIX______ONE__ or gp_EGW__ONE____ONE____ONE____SEVEN____TWO______FOUR____SIX______ONE__

Subsystem: L-arginine degradation VI (arginase 2 pathway)